One subsystem of iS_1188 (pascalaldo/bigg_models_data), a genome-scale metabolic model of an organism or community that the file does not name: 215 reactions and 171 genes (part 1 of 2).
The model file names no subsystems; reactions are grouped by the subsystem or pathway that their identifiers have in BiGG, VMH, KEGG or MetaCyc, so a group may be only a fragment of its pathway.

reaction | equation | compartment | EC | gene rule | PMID
acyl-carrier protein synthase | apoprotein + Coenzyme A → acyl carrier protein + H+ + Adenosine 3',5'-bisphosphate | cytosol | 2.7.8.7 | S4270 or S2798 | -
4-amino-4-deoxychorismate synthase | chorismate + L-Glutamine → 4-amino-4-deoxychorismate + L-Glutamate | cytosol | 2.6.1.85 | S4384 and S1531 | -
4-aminobenzoate synthase | 4-amino-4-deoxychorismate → 4-Aminobenzoate + H+ + Pyruvate | cytosol | 4.1.3.38 | S1180 | -
dihydropteroate synthase | 4-Aminobenzoate + 6-hydroxymethyl-dihydropterin pyrophosphate → Dihydropteroate + Diphosphate | cytosol | 2.5.1.15 | S3435 | -
dihydrofolate synthase | ATP + Dihydropteroate + L-Glutamate → ADP + 7,8-Dihydrofolate + H+ + Phosphate | cytosol | 6.3.2.12, 6.3.2.17 | S2526 | -
dihydrofolate reductase | 7,8-Dihydrofolate + H+ + Nicotinamide adenine dinucleotide phosphate - reduced ⇌ Nicotinamide adenine dinucleotide phosphate + 5,6,7,8-Tetrahydrofolate | cytosol | 1.5.1.3 | S1759 or S0047 | -
1-deoxy-D-xylulose 5-phosphate synthase | Glyceraldehyde 3-phosphate + H+ + Pyruvate → CO2 + 1-deoxy-D-xylulose 5-phosphate | cytosol | 2.2.1.7 | S0365 | -
1-deoxy-D-xylulose reductoisomerase | 1-deoxy-D-xylulose 5-phosphate + H+ + Nicotinamide adenine dinucleotide phosphate - reduced → 2-C-methyl-D-erythritol 4-phosphate + Nicotinamide adenine dinucleotide phosphate | cytosol | 1.1.1.267 | S0166 | -
2-C-methyl-D-erythritol 4-phosphate cytidylyltransferase | 2-C-methyl-D-erythritol 4-phosphate + CTP + H+ → 4-(cytidine 5'-diphospho)-2-C-methyl-D-erythritol + Diphosphate | cytosol | 2.7.7.60 | S2963 | -
4-(cytidine 5'-diphospho)-2-C-methyl-D-erythritol kinase | 4-(cytidine 5'-diphospho)-2-C-methyl-D-erythritol + ATP → 2-phospho-4-(cytidine 5'-diphospho)-2-C-methyl-D-erythritol + ADP + H+ | cytosol | 2.7.1.148 | S1295 | -
2-C-methyl-D-erythritol 2,4-cyclodiphosphate synthase | 2-phospho-4-(cytidine 5'-diphospho)-2-C-methyl-D-erythritol → 2-C-methyl-D-erythritol 2,4-cyclodiphosphate + CMP | cytosol | 4.6.1.12 | S2962 | -
2C-methyl-D-erythritol 2,4 cyclodiphosphate dehydratase | 2-C-methyl-D-erythritol 2,4-cyclodiphosphate + 2 Flavodoxin reduced + H+ → 2 flavodoxin semi oxidized + 1-hydroxy-2-methyl-2-(E)-butenyl 4-diphosphate + H2O | cytosol | - | (S3080 and S2733) or (S0620 and S2733) | -
1-hydroxy-2-methyl-2-(E)-butenyl 4-diphosphate reductase (dmpp) | 1-hydroxy-2-methyl-2-(E)-butenyl 4-diphosphate + H+ + Nicotinamide adenine dinucleotide - reduced → Dimethylallyl diphosphate + H2O + Nicotinamide adenine dinucleotide | cytosol | 1.17.1.2 | S0028 | -
dimethylallyltranstransferase | Dimethylallyl diphosphate + Isopentenyl diphosphate → Geranyl diphosphate + Diphosphate | cytosol | 2.5.1.1 | S0366 | -
geranyltranstransferase | Geranyl diphosphate + Isopentenyl diphosphate → Farnesyl diphosphate + Diphosphate | cytosol | 2.5.1.10 | S0366 | -
Heme O synthase | Farnesyl diphosphate + H2O + Protoheme → Heme O + Diphosphate | cytosol | 2.5.1.- | S0374 | -
Octaprenyl pyrophosphate synthase | Farnesyl diphosphate + 5 Isopentenyl diphosphate → all-trans-Octaprenyl diphosphate + 5 Diphosphate | cytosol | 2.5.1.90 | S3445 | -
1,4-dihydroxy-2-naphthoate octaprenyltransferase | 1,4-Dihydroxy-2-naphthoate + H+ + all-trans-Octaprenyl diphosphate → 2-Demethylmenaquinol 8 + CO2 + Diphosphate | cytosol | 2.5.1.74 | S3739 | -
S-adenosylmethione:2-demthylmenaquinole methyltransferase (menaquinone 8) | 2-Demethylmenaquinol 8 + S-Adenosyl-L-methionine → S-Adenosyl-L-homocysteine + H+ + Menaquinol 8 | cytosol | 2.1.1.163 | S3843 | -
Hydroxybenzoate octaprenyltransferase | 4-Hydroxybenzoate + all-trans-Octaprenyl diphosphate → 3-Octaprenyl-4-hydroxybenzoate + Diphosphate | cytosol | 2.5.1.39 | S3566 | -
Octaprenyl-hydroxybenzoate decarboxylase | 3-Octaprenyl-4-hydroxybenzoate + H+ → 2-Octaprenylphenol + CO2 | cytosol | 4.1.1.98 | S3833 and S2522 | -
2-Octaprenylphenol hydroxylase | 2-Octaprenylphenol + 0.5 O2 → 2-Octaprenyl-6-hydroxyphenol | cytosol | - | S3841 | -
2-octaprenyl-6-hydroxyphenol methylase | 2-Octaprenyl-6-hydroxyphenol + S-Adenosyl-L-methionine → 2-Octaprenyl-6-methoxyphenol + S-Adenosyl-L-homocysteine + H+ | cytosol | 2.1.1.222 | S2445 | -
2-octaprenyl-6-methoxyphenol hydroxylase | 2-Octaprenyl-6-methoxyphenol + 0.5 O2 → 2-Octaprenyl-6-methoxy-1,4-benzoquinol | cytosol | - | S3092 | -
2-Octaprenyl-6-methoxy-benzoquinol methylase | 2-Octaprenyl-6-methoxy-1,4-benzoquinol + S-Adenosyl-L-methionine → 2-Octaprenyl-3-methyl-6-methoxy- 1,4-benzoquinol + S-Adenosyl-L-homocysteine + H+ | cytosol | 2.1.1.201 | S3843 | -
2-Octaprenyl-3-methyl-6-methoxy-1,4-benzoquinol hydroxylase | 2-Octaprenyl-3-methyl-6-methoxy- 1,4-benzoquinol + 0.5 O2 → 2-Octaprenyl-3-methyl-5-hydroxy-6-methoxy-1,4-benzoquinol | cytosol | - | S0642 | -
3-Dimethylubiquinonol 3-methyltransferase | 2-Octaprenyl-3-methyl-5-hydroxy-6-methoxy-1,4-benzoquinol + S-Adenosyl-L-methionine → S-Adenosyl-L-homocysteine + H+ + Ubiquinol-8 | cytosol | 2.1.1.64 | S2445 | -
2-Octaprenyl-3-methyl-6-methoxy-1,4-benzoquinol hydroxylase (anaerobic) | 2-Octaprenyl-3-methyl-6-methoxy- 1,4-benzoquinol + 2 ATP + 3 H2O + Nicotinamide adenine dinucleotide → 2-Octaprenyl-3-methyl-5-hydroxy-6-methoxy-1,4-benzoquinol + 2 ADP + 3 H+ + Nicotinamide adenine dinucleotide - reduced + 2 Phosphate | cytosol | - | - | -
2-octaprenyl-6-methoxyphenol hydroxylase (anaerobic) | 2-Octaprenyl-6-methoxyphenol + 2 ATP + 3 H2O + Nicotinamide adenine dinucleotide → 2-Octaprenyl-6-methoxy-1,4-benzoquinol + 2 ADP + 3 H+ + Nicotinamide adenine dinucleotide - reduced + 2 Phosphate | cytosol | - | - | -
2-Octaprenylphenol hydroxylase (anaerobic) | 2-Octaprenylphenol + 2 ATP + 3 H2O + Nicotinamide adenine dinucleotide → 2-Octaprenyl-6-hydroxyphenol + 2 ADP + 3 H+ + Nicotinamide adenine dinucleotide - reduced + 2 Phosphate | cytosol | - | - | -
Undecaprenyl diphosphate synthase | Farnesyl diphosphate + 8 Isopentenyl diphosphate → 8 Diphosphate + Undecaprenyl diphosphate | cytosol | 2.5.1, 2.5.1.31, 2.5.1. | S0167 | -
isopentenyl-diphosphate D-isomerase | Isopentenyl diphosphate ⇌ Dimethylallyl diphosphate | cytosol | 5.3.3.2 | S3074 | -
1-hydroxy-2-methyl-2-(E)-butenyl 4-diphosphate reductase (ipdp) | 1-hydroxy-2-methyl-2-(E)-butenyl 4-diphosphate + H+ + Nicotinamide adenine dinucleotide - reduced → H2O + Isopentenyl diphosphate + Nicotinamide adenine dinucleotide | cytosol | 1.17.1.2 | S0028 | -
2C methyl D erythritol 2 4 cyclodiphosphate dehydratase | 2-C-methyl-D-erythritol 2,4-cyclodiphosphate + Nicotinamide adenine dinucleotide - reduced → 1-hydroxy-2-methyl-2-(E)-butenyl 4-diphosphate + H2O + Nicotinamide adenine dinucleotide | cytosol | - | S2733 | -
Pyridoxine 5'-phosphate synthase | 1-deoxy-D-xylulose 5-phosphate + Nicotinamide adenine dinucleotide + O-Phospho-4-hydroxy-L-threonine → CO2 + 2 H2O + H+ + Nicotinamide adenine dinucleotide - reduced + Pyridoxine 5'-phosphate + Phosphate | cytosol | - | S0051 and S2799 | -
pyridoxine 5'-phosphate oxidase (anaerboic | Nicotinamide adenine dinucleotide + Pyridoxine 5'-phosphate → H+ + Nicotinamide adenine dinucleotide - reduced + Pyridoxal 5'-phosphate | cytosol | - | - | -
D-alanine transaminase | D-Alanine + Pyridoxal 5'-phosphate → Pyridoxamine 5'-phosphate + Pyruvate | cytosol | - | S2770 or S0866 | -
hypothetical enyme | H2O + Pyridoxamine 5'-phosphate → Phosphate + Pyridoxamine | cytosol | 3.1.3.74 | - | -
pyridoxamine kinase | ATP + Pyridoxamine → ADP + H+ + Pyridoxamine 5'-phosphate | cytosol | 2.7.1.35 | S2619 | -
pyridoxamine 5'-phosphate oxidase | H2O + O2 + Pyridoxamine 5'-phosphate → Hydrogen peroxide + Ammonium + Pyridoxal 5'-phosphate | cytosol | 1.4.3.5 | S1795 | -
alanine transaminase | L-Alanine + Pyridoxal 5'-phosphate → Pyridoxamine 5'-phosphate + Pyruvate | cytosol | - | S0866 or S2770 | -
Pyridoxal 5-phosphate phosphatase | H2O + Pyridoxal 5'-phosphate → Phosphate + Pyridoxal | cytosol | 3.1.3.74 | S0397 or S3851 or S0546 | -
pyridoxal kinase | ATP + Pyridoxal → ADP + H+ + Pyridoxal 5'-phosphate | cytosol | 2.7.1.35 | S1793 or S2619 | -
pyridoxine 5'-phosphate oxidase | O2 + Pyridoxine 5'-phosphate → Hydrogen peroxide + Pyridoxal 5'-phosphate | cytosol | 1.4.3.5 | S1795 | -
Pyridoxine 5-phosphate phosphatase | H2O + Pyridoxine 5'-phosphate → Phosphate + Pyridoxine | cytosol | 3.1.3.74 | S0546 | -
pyridoxine kinase | ATP + Pyridoxine → ADP + H+ + Pyridoxine 5'-phosphate | cytosol | 2.7.1.35 | S2619 | -
thiazole phosphate synthesis | ATP + dehydroglycine + 1-deoxy-D-xylulose 5-phosphate + H+ + IscS with bound sulfur + Nicotinamide adenine dinucleotide phosphate - reduced → 4-Methyl-5-(2-phosphoethyl)-thiazole + AMP + CO2 + 2 H2O + IscS sulfur acceptor protein + Nicotinamide adenine dinucleotide phosphate + Diphosphate | cytosol | - | S2749 and S3671 and S3673 and S0368 and thiS | -
thiamine-phosphate diphosphorylase | 2-Methyl-4-amino-5-hydroxymethylpyrimidine diphosphate + 4-Methyl-5-(2-phosphoethyl)-thiazole + H+ → Diphosphate + Thiamin monophosphate | cytosol | 2.5.1.3 | S3670 | -
thiamine-phosphate kinase | ATP + Thiamin monophosphate → ADP + Thiamine diphosphate | cytosol | 2.7.4.16 | S0362 | -
thiamin pyrophosphatase | H2O + Thiamine diphosphate → H+ + Phosphate + Thiamin monophosphate | cytosol | 3.6.1, 3.6.1.-, 3.6.1.15 | S1236 | -
ThDP adenylyl transferase | ADP + H+ + Thiamine diphosphate → adenosine thiamine triphosphate + Phosphate | cytosol | 2.7.7 | - | -
ISC Cysteine desulfuration | L-Cysteine + IscS sulfur acceptor protein → L-Alanine + IscS with bound sulfur | cytosol | - | S2749 | -
8-amino-7-oxononanoate synthase | L-Alanine + Pimeloyl-[acyl-carrier protein] → 8-Amino-7-oxononanoate + acyl carrier protein + CO2 | cytosol | 2.3.1.47 | S0767 | -
adenosylmethionine-8-amino-7-oxononanoate transaminase | 8-Amino-7-oxononanoate + S-Adenosyl-L-methionine ⇌ S-Adenosyl-4-methylthio-2-oxobutanoate + 7,8-Diaminononanoate | cytosol | 2.6.1.62 | S0765 | -
dethiobiotin synthase | ATP + CO2 + 7,8-Diaminononanoate → ADP + Dethiobiotin + 3 H+ + Phosphate | cytosol | 6.3.3.3 | S0769 | -
Biotin synthase | [2Fe-2S] iron-sulfur cluster + S-Adenosyl-L-methionine + Dethiobiotin → [2Fe-1S] desulfurated iron-sulfur cluster + Biotin + 5'-Deoxyadenosine + H+ + L-Methionine | cytosol | - | S0766 | -
ISC [2Fe-2S] regeneration | [2Fe-1S] desulfurated iron-sulfur cluster + IscS with bound sulfur + IscU scaffold protein → 4 H+ + IscS sulfur acceptor protein + IscU with bound [2Fe-2S] cluster | cytosol | - | S2749 and S2748 | -
ISC [2Fe-2S] Synthesis II | Flavin adenine dinucleotide reduced + 2 Fe2+ + 2 IscS with bound sulfur + IscU with bound [2Fe-2S] cluster → Flavin adenine dinucleotide oxidized + 6 H+ + 2 IscS sulfur acceptor protein + IscU with two bound [2Fe-2S] clusters | cytosol | - | S3876 and S2749 and S2748 | -
ISC [4Fe-4S] Reduction | Flavin adenine dinucleotide reduced + 2 H+ + IscU with two bound [2Fe-2S] clusters → Flavin adenine dinucleotide oxidized + IscU with bound [4Fe-4S] cluster | cytosol | - | S2748 | -
ISC [4Fe-4S] Transfer | 4 H+ + IscU with bound [4Fe-4S] cluster → [4Fe-4S] iron-sulfur cluster + IscU scaffold protein | cytosol | - | S2747 and S2748 | -
iron-sulfur cluster damage (peroxide, spontaneous) | 2 [4Fe-4S] iron-sulfur cluster + Hydrogen peroxide + 2 H+ → 2 [3Fe-4S] damaged iron-sulfur cluster + 2 Fe3+ + 2 H2O | cytosol | - | none (spontaneous) | -
iron-sulfur cluster repair | [3Fe-4S] damaged iron-sulfur cluster + Fe2+ → [4Fe-4S] iron-sulfur cluster | cytosol | - | S4542 | -
iron-sulfur cluster damage (nitrous oxide, spontaneous) | 2 [4Fe-4S] iron-sulfur cluster + 2 H+ + 2 Nitric oxide → 2 [3Fe-4S] damaged iron-sulfur cluster + 2 Fe3+ + H2O + Nitrous oxide | cytosol | - | none (spontaneous) | -
Fe(III) reduction | Flavin adenine dinucleotide reduced + 2 Fe3+ → Flavin adenine dinucleotide oxidized + 2 Fe2+ + 2 H+ | cytosol | - | S3832 | -
Ferrochelatase | Fe2+ + Protoporphyrin → 2 H+ + Protoheme | cytosol | 4.99.1.1 | S0427 | -
ISC [2Fe-2S] Synthesis | Flavin adenine dinucleotide reduced + 2 Fe2+ + 2 IscS with bound sulfur + IscU scaffold protein → Flavin adenine dinucleotide oxidized + 6 H+ + 2 IscS sulfur acceptor protein + IscU with bound [2Fe-2S] cluster | cytosol | - | S3876 and S2749 and S2748 | -
ISC [2Fe-2S] Transfer | 4 H+ + IscU with bound [2Fe-2S] cluster → [2Fe-2S] iron-sulfur cluster + IscU scaffold protein | cytosol | - | S2747 and S2748 | -
SUF [2Fe-2S] Synthesis | ATP + Flavin adenine dinucleotide reduced + 2 Fe2+ + H2O + SufBCD scaffold complex + 2 SufSE with bound sulfur → ADP + Flavin adenine dinucleotide oxidized + 7 H+ + Phosphate + SufBCD with bound [2Fe-2S] cluster + 2 SufSE sulfur acceptor complex | cytosol | - | S3876 and S1845 and S1844 and S1843 and S1841 and S1842 | -
SUF [2Fe-2S] Synthesis II | ATP + Flavin adenine dinucleotide reduced + 2 Fe2+ + H2O + SufBCD with bound [2Fe-2S] cluster + 2 SufSE with bound sulfur → ADP + Flavin adenine dinucleotide oxidized + 7 H+ + Phosphate + SufBCD with two bound [2Fe-2S] clusters + 2 SufSE sulfur acceptor complex | cytosol | - | S3876 and S1845 and S1844 and S1843 and S1841 and S1842 | -
SUF [4Fe-4S] Reduction | Flavin adenine dinucleotide reduced + 2 H+ + SufBCD with two bound [2Fe-2S] clusters → Flavin adenine dinucleotide oxidized + SufBCD with bound [4Fe-4S] cluster | cytosol | - | S1845 and S1844 and S1843 | -
SUF [4Fe-4S] Transfer | 4 H+ + SufBCD with bound [4Fe-4S] cluster → [4Fe-4S] iron-sulfur cluster + SufBCD scaffold complex | cytosol | - | S1846 and S1845 and S1844 and S1843 | -
Lipoate synthase | [4Fe-4S] iron-sulfur cluster + 2 S-Adenosyl-L-methionine + H+ + Nicotinamide adenine dinucleotide + octanoate (protein bound) → [2Fe-2S] iron-sulfur cluster + 2 5'-Deoxyadenosine + 2 Fe2+ + lipoate (protein bound) + 2 L-Methionine + Nicotinamide adenine dinucleotide - reduced | cytosol | - | S0675 | -
5'-deoxyadenosine nuclosidase | 5'-Deoxyadenosine + H2O → 5'-deoxyribose + Adenine | cytosol | - | S0154 | -
sirohydrochlorin ferrochelatase | Fe2+ + sirohydrochlorin → 3 H+ + Siroheme | cytosol | 4.99.1.4 | S4376 | -
SUF [2Fe-2S] regeneration | [2Fe-1S] desulfurated iron-sulfur cluster + ATP + H2O + SufBCD scaffold complex + SufSE with bound sulfur → ADP + 5 H+ + Phosphate + SufBCD with bound [2Fe-2S] cluster + SufSE sulfur acceptor complex | cytosol | - | S1845 and S1844 and S1843 and S1841 and S1842 | -
SUF [2Fe-2S] Transfer | 4 H+ + SufBCD with bound [2Fe-2S] cluster → [2Fe-2S] iron-sulfur cluster + SufBCD scaffold complex | cytosol | - | S1846 and S1845 and S1844 and S1843 | -
SUF Cysteine desulfuration | L-Cysteine + SufSE sulfur acceptor complex → L-Alanine + SufSE with bound sulfur | cytosol | - | S1841 and S1842 | -
MoaD sulfuration (nadh, assumed) | IscS with bound sulfur + MoaD Protein with bound AMP + Nicotinamide adenine dinucleotide - reduced → AMP + IscS sulfur acceptor protein + MoaD Protein with thiocarboxylate + Nicotinamide adenine dinucleotide | cytosol | - | S2749 and S0775 | -
molybdopterin synthase | cyclic pyranopterin monophosphate + Cu2+ + 2 MoaD Protein with thiocarboxylate → 5 H+ + 2 MoaD Protein with carboxylate + molybdopterin | cytosol | - | S0775 and S0776 | -
molybdopterin synthase sulfurylase | ATP + H+ + MoaD Protein with carboxylate → MoaD Protein with bound AMP + Diphosphate | cytosol | - | S0819 | -
molybdopterin adenylyltransferase | ATP + H+ + molybdopterin → adenylated molybdopterin + Diphosphate | cytosol | 2.7.7.75 | S0009 | -
bis-molybdenum cofactor synthase | molybdenum cofactor + adenylated molybdopterin → AMP + bis-molybdenum cofactor + Cu2+ | cytosol | - | S0820 | -
bis-molybdopterin guanine dinucleotide synthase (single GDP) | bis-molybdenum cofactor + GTP + H+ → bis-molybdopterin mono-guanine dinucleotide + Diphosphate | cytosol | - | S3819 or (S3819 and S3820) | -
bis-molybdopterin guanine dinucleotide synthase | bis-molybdopterin mono-guanine dinucleotide + GTP + H+ → bis-molybdopterin guanine dinucleotide + Diphosphate | cytosol | - | S3819 or (S3819 and S3820) | -
tungsten bispterin cofactor synthase | adenylated molybdopterin + tungsten binding cofactor → AMP + tungsten bispterin cofactor + Cu2+ | cytosol | - | S0820 | -
tungsten bispterin guanine dinucleotide synthase (single GDP) | tungsten bispterin cofactor + GTP + H+ → tungsten bispterin cofactor mono-guanine dinucleotide + Diphosphate | cytosol | - | S3819 or (S3819 and S3820) | -
tungsten bispterin guanine dinucleotide synthase | tungsten bispterin cofactor mono-guanine dinucleotide + GTP + H+ → tungsten bispterin cofactor guanine dinucleotide + Diphosphate | cytosol | - | S3819 or (S3819 and S3820) | -
molybdenum cofactor synthase | 2 H+ + Molybdate + adenylated molybdopterin → AMP + Cu2+ + H2O + molybdenum cofactor | cytosol | - | S0820 | -
molybdopterin guanine dinucleotide synthase | GTP + H+ + molybdenum cofactor → molybdopterin guanine dinucleotide + Diphosphate | cytosol | - | S3819 or (S3819 and S3820) | -
tungsten pterin cofactor synthase | 2 H+ + adenylated molybdopterin + tungstate → AMP + Cu2+ + H2O + tungsten binding cofactor | cytosol | - | S0820 | -
thiazole phosphate synthesis | ATP + L-Cysteine + 1-deoxy-D-xylulose 5-phosphate + L-Tyrosine → 4-Hydroxy-benzyl-alcohol + 4-Methyl-5-(2-phosphoethyl)-thiazole + L-Alanine + AMP + CO2 + H2O + H+ + Diphosphate | cytosol | - | S2749 and S3671 and (S3673 and S3672) and S0368 and thiS | -
gamma-glutamylcysteine synthetase | ATP + L-Cysteine + L-Glutamate → ADP + gamma-L-Glutamyl-L-cysteine + H+ + Phosphate | cytosol | 6.3.2.2 | S2902 | -
glutathione synthetase | ATP + gamma-L-Glutamyl-L-cysteine + Glycine → ADP + Reduced glutathione + H+ + Phosphate | cytosol | 6.3.2.3 | S3142 | -
formaldehyde glutathione ligase (spontaneous) | Formaldehyde + Reduced glutathione ⇌ hydroxymethylglutathione | cytosol | 4.4.1.22 | none (spontaneous) | -
glutathione oxidoreductase | Oxidized glutathione + H+ + Nicotinamide adenine dinucleotide phosphate - reduced ⇌ 2 Reduced glutathione + Nicotinamide adenine dinucleotide phosphate | cytosol | 1.8.1.7 | S4237 | -
Glutamyl-tRNA synthetase | ATP + L-Glutamate + tRNA (Glu) → AMP + L-Glutamyl-tRNA(Glu) + Diphosphate | cytosol | 6.1.1, 6.1.1.17, 6.1.1.24 | S2605 | -
glutamyl-tRNA reductase | L-Glutamyl-tRNA(Glu) + H+ + Nicotinamide adenine dinucleotide phosphate - reduced → L-Glutamate 1-semialdehyde + Nicotinamide adenine dinucleotide phosphate + tRNA (Glu) | cytosol | 1.2.1.70 | S1297 | -
glutamate-1-semialdehyde aminotransferase | L-Glutamate 1-semialdehyde ⇌ 5-Amino-4-oxopentanoate | cytosol | 5.4.3.8 | S0149 | -
porphobilinogen synthase | 2 5-Amino-4-oxopentanoate → 2 H2O + H+ + Porphobilinogen | cytosol | 4.2.1.24 | S0270 | -
hydroxymethylbilane synthase | H2O + 4 Porphobilinogen → Hydroxymethylbilane + 4 Ammonium | cytosol | 2.5.1.61, 4.3.1.8 | S3879 | -
uroporphyrinogen-III synthase | Hydroxymethylbilane → H2O + Uroporphyrinogen III | cytosol | 4.2.1.75 | S3880 | -
uroporphyrinogen methyltransferase | 2 S-Adenosyl-L-methionine + Uroporphyrinogen III → 2 S-Adenosyl-L-homocysteine + dihydrosirohydrochlorin + H+ | cytosol | 2.1.1.107 | S3881 or S4376 | -
sirohydrochlorin dehydrogenase (NAD) | dihydrosirohydrochlorin + Nicotinamide adenine dinucleotide → H+ + Nicotinamide adenine dinucleotide - reduced + sirohydrochlorin | cytosol | 1.3.1.76 | S4376 | -

Subsystem: Cofactor and Prosthetic Group Biosynthesis